Organism: Escherichia coli
Category: Metabolite Pathway / Metabolic

Description
Phospholipids are membrane components in E. coli. The major phospholipids of E. coli are phosphatidylethanolamine, phosphatidylglycerol, and cardiolipin. All phospholipids contain sn-glycerol-3-phosphate esterified with fatty acids at the sn-1 and sn-2 positions. The reaction starts from a glycerone phosphate (dihydroxyacetone phosphate) produced in glycolysis. The glycerone phosphate is transformed into an sn-glycerol 3-phosphate (glycerol 3 phosphate) by NADPH-driven glycerol-3-phosphate dehydrogenase. sn-Glycerol 3-phosphate is transformed to a 1-acyl-sn-glycerol 3-phosphate (lysophosphatidic acid). This can be achieved by an sn-glycerol-3-phosphate acyltransferase that interacts either with a long-chain acyl-CoA or with an acyl-[acp]. The 1-acyl-sn-glycerol 3-phosphate is transformed into a 1,2-diacyl-sn-glycerol 3-phosphate (phosphatidic acid) through a 1-acylglycerol-3-phosphate O-acyltransferase. This compound is then converted into a CPD-diacylglycerol through a CTP phosphatidate cytididyltransferase. CPD-diacylglycerol can be transformed either into an L-1-phosphatidylserine or an L-1-phosphatidylglycerol-phosphate through a phosphatidylserine synthase or a phosphatidylglycerophosphate synthase, respectively. The L-1-phosphatidylserine transforms into L-1-phosphatidylethanolamine through a phosphatidylserine decarboxylase. On the other hand, L-1-phosphatidylglycerol-phosphate gets transformed into an L-1-phosphatidyl-glycerol through a phosphatidylglycerophosphatase. These 2 products combine to produce a cardiolipin and an ethanolamine. The L-1 phosphatidyl-glycerol can also interact with cardiolipin synthase resulting in a glycerol and a cardiolipin.

Proteins
1-acyl-sn-glycerol-3-phosphate acyltransferase (plsC, P26647); Glycerol-3-phosphate dehydrogenase [NAD(P)+] (gpsA, P0A6S7); Phosphatidylglycerophosphatase A (pgpA, P18200); CDP-diacylglycerol--serine O-phosphatidyltransferase (pssA, P23830); Acyl carrier protein (acpP, P0A6A8); Glycerol-3-phosphate acyltransferase (plsB, P0A7A7); CDP-diacylglycerol--glycerol-3-phosphate 3-phosphatidyltransferase (pgsA, P0ABF8); cardiolipin synthase c (clsC, P75919); Phosphatidate cytidylyltransferase (cdsA, P0ABG1); Phosphatidylglycerophosphatase B (pgpB, P0A924)

Metabolites
CDP-DG(19:1(9Z)/18:1(9Z)); CL(17:0cycw7c/16:1(9Z)/17:0cycw7c/16:1(9Z)); Coenzyme A; Cytidine monophosphate; Cytidine triphosphate; DG(19:1(9Z)/18:1(9Z)/0:0); Dihydroxyacetone phosphate; Ethanolamine; Glycerol 3-phosphate; Hydrogen Ion; L-Serine; LPA(18:1(9Z)/0:0); NADP; NADPH; Octadecenoyl-CoA (N-C18:1CoA); PE(17:0cycw7c/17:0cycw7c); PG(16:1(9Z)/16:1(9Z)); PGP(16:1(9Z)/16:1(9Z)); PGP(18:1(9Z)/18:1(9Z)); PS(19:iso/18:1(9Z)); Phosphate; Pyrophosphate; Stearoyl-CoA; Water

Steps
1. Dihydroxyacetone phosphate + Hydrogen Ion + NADPH => NADP + Glycerol 3-phosphate; enzyme: glycerol-3-phosphate dehydrogenase (aerobic) (gpsA); EC 1.1.1.94
2. Acyl carrier protein (acpP) + Glycerol 3-phosphate => Acyl carrier protein (acpP) + LPA(18:1(9Z)/0:0); enzyme: Glycerol-3-phosphate acyltransferase (plsB)
3. LPA(18:1(9Z)/0:0) + Stearoyl-CoA => Coenzyme A + DG(19:1(9Z)/18:1(9Z)/0:0); enzyme: 1-acyl-sn-glycerol-3-phosphate acyltransferase (plsC)
4. Cytidine triphosphate + Hydrogen Ion + DG(19:1(9Z)/18:1(9Z)/0:0) => CDP-DG(19:1(9Z)/18:1(9Z)) + Pyrophosphate; enzyme: Phosphatidate cytidylyltransferase (cdsA)
5. CDP-DG(19:1(9Z)/18:1(9Z)) + Glycerol 3-phosphate => Cytidine monophosphate + Hydrogen Ion + PGP(18:1(9Z)/18:1(9Z)); enzyme: CDP-diacylglycerol--glycerol-3-phosphate 3-phosphatidyltransferase (pgsA)
6. CDP-DG(19:1(9Z)/18:1(9Z)) + L-Serine => Cytidine monophosphate + Hydrogen Ion + PS(19:iso/18:1(9Z)); enzyme: CDP-diacylglycerol--serine O-phosphatidyltransferase (pssA)
7. Acyl carrier protein (acpP) + LPA(18:1(9Z)/0:0) => Acyl carrier protein (acpP) + DG(19:1(9Z)/18:1(9Z)/0:0); enzyme: 1-acyl-sn-glycerol-3-phosphate acyltransferase (plsC)
8. Octadecenoyl-CoA (N-C18:1CoA) + Glycerol 3-phosphate => Coenzyme A + LPA(18:1(9Z)/0:0); enzyme: Glycerol-3-phosphate acyltransferase (plsB)
9. PGP(16:1(9Z)/16:1(9Z)) + Water => PG(16:1(9Z)/16:1(9Z)) + Phosphate; enzyme: phosphatidylglycerophosphatase (pgpB, pgpA)
10. PE(17:0cycw7c/17:0cycw7c) + PG(16:1(9Z)/16:1(9Z)) => Ethanolamine + CL(17:0cycw7c/16:1(9Z)/17:0cycw7c/16:1(9Z)); enzyme: cardiolipin synthase c (clsC)

Linked pathways
glycolysis and pyruvate dehydrogenase (SMP00807)

References
PMID 26443744, PMID 8041620, PMID 9278503, PMID 16738553, PMID 10074094, PMID 6251087, PMID 6997313, PMID 1557036, PMID 2995358, PMID 2002065, PMID 9205837, PMID 3042771, PMID 7610040, PMID 3003065, PMID 8195097, PMID 9097040, PMID 2846511, PMID 8940025

Pathway: Phospholipid Biosynthesis CL(17:0cycw7/16:1(9Z)/17:0cycw7/16:1(9Z)) (SMP0001711, PW001696)